Nucleotide interconversion in an organism or community that the file does not name
Subsystem of panAcidaminococcus (opencobra/cobratoolbox), a genome-scale metabolic model of an organism or community that the file does not name. It holds 63 reactions and 24 genes.

1. deoxycytidine kinase
   ATP + Deoxycytidine <-> ADP + dCMP + H+  (cytosol)

2. Cytidylate Kinase (dCMP), EC 2.7.4.13, 2.7.4.14, 2.7.4.25
   ATP + dCMP <-> ADP + dCDP  (cytosol)
   Genes: g.2555.peg.56

3. adenylate kinase (dCTP)
   AMP + dCTP <-> ADP + dCDP  (cytosol)
   Genes: 591001.3.peg.1904

4. Nucleoside-Diphosphate Kinase (ATP:dCDP), EC 2.7.4.6
   ATP + dCDP <-> ADP + dCTP  (cytosol)

5. Adenylate Kinase, EC 2.7.4.3
   AMP + ATP <-> 2 ADP  (cytosol)
   Genes: 591001.3.peg.1904

6. adenylate kinase (Inorganic triphosphate), EC 2.7.4.3
   AMP + triphosphate(5-) <-> ADP + Diphosphate  (cytosol)
   Genes: g.2555.peg.1124

7. Adentylate Kinase (GTP), EC 2.7.4.10, 2.7.4.4
   AMP + GTP <-> ADP + GDP  (cytosol)
   Genes: 591001.3.peg.1904

8. Adenylate Cyclase, EC 4.6.1.1
   ATP -> 3,5-cyclic AMP(1-) + Diphosphate  (cytosol)
   Genes: 568816.8.peg.2326

9. ADPribose Diphosphatase, EC 3.6.1.13
   ADPribose + H2O -> AMP + 2 H+ + alpha-D-Ribose 5-phosphate  (cytosol)
   Genes: g.2555.peg.1492

10. Adenylosuccinate Synthase, EC 6.3.4.4
   L-aspartate + GTP + IMP -> N6-(1,2-Dicarboxyethyl)-AMP + GDP + 2 H+ + phosphate  (cytosol)
   Genes: 591001.3.peg.47

11. 3, 5-Bisphosphate Nucleotidase, EC 3.1.3.7, 3.1.3.97
   H2O + adenosine 3,5-bismonophosphate(4-) -> AMP + phosphate  (cytosol)
   Genes: unknown gene

12. ATPcytidine 5-Phosphotransferase, EC 2.7.1.213, 2.7.1.48
   ATP + Cytidine -> ADP + CMP + H+  (cytosol)
   Genes: g.2555.peg.1003

13. cytidine kinase (GTP), EC 2.7.1.213, 2.7.1.48
   Cytidine + GTP -> CMP + GDP + H+  (cytosol)
   Genes: g.2555.peg.1003

14. Cytidylate Kinase (CMP), EC 2.7.4.14, 2.7.4.25
   ATP + CMP <-> ADP + CDP  (cytosol)
   Genes: g.2555.peg.56

15. adenylate kinase (CTP)
   AMP + CTP <-> ADP + CDP  (cytosol)
   Genes: 591001.3.peg.1904

16. Nucleoside-Diphosphate Kinase (ATP:CDP), EC 2.7.4.6
   ATP + CDP <-> ADP + CTP  (cytosol)

17. ribonucleoside-triphosphate reductase (CTP), EC 1.17.4.2
   CTP + Reduced thioredoxin -> dCTP + H2O + Oxidized thioredoxin  (cytosol)
   Genes: g.2555.peg.809 or g.2555.peg.540

18. Ribonucleoside-Diphosphate Reductase (CDP), EC 1.17.4.1
   CDP + Reduced thioredoxin -> dCDP + H2O + Oxidized thioredoxin  (cytosol)
   Genes: 568816.8.peg.2035 or 568816.8.peg.2036

19. Deoxyguanylate Kinase (dGMP:ATP), EC 2.7.4.12, 2.7.4.13, 2.7.4.8
   ATP + dGMP <-> ADP + dGDP  (cytosol)
   Genes: g.2555.peg.491 or g.2555.peg.491

20. adenylate kinase (dGTP)
   AMP + dGTP <-> ADP + dGDP  (cytosol)
   Genes: 591001.3.peg.1904

21. Nucleoside-Diphosphate Kinase (ATP:dGDP), EC 2.7.4.6
   ATP + dGDP <-> ADP + dGTP  (cytosol)

22. IMP Dehydrogenase, EC 1.1.1.205
   H2O + IMP + NAD+ -> H+ + NADH + Xanthosine 5-phosphate  (cytosol)
   Genes: 591001.3.peg.1250

23. GMP Synthase, EC 6.3.5.2
   ATP + L-glutamine + H2O + Xanthosine 5-phosphate -> AMP + L-glutamate + GMP + 2 H+ + Diphosphate  (cytosol)
   Genes: 591001.3.peg.700

24. Guanylate Kinase (GMP:ATP), EC 2.7.4.8
   ATP + GMP <-> ADP + GDP  (cytosol)
   Genes: g.2555.peg.491 or g.2555.peg.491

25. guanylate kinase (GMPdATP), EC 2.7.4.8
   dATP + GMP <-> dADP + GDP  (cytosol)
   Genes: g.2555.peg.491

26. adenylate kinase (dATP)
   AMP + dATP <-> ADP + dADP  (cytosol)
   Genes: 591001.3.peg.1904

27. Nucleoside-Diphosphate Kinase (ATP:dADP), EC 2.7.4.6
   ATP + dADP <-> ADP + dATP  (cytosol)

28. ATP:AMP Phosphotransferase Ec:2.7.4.11
   ATP + dAMP(2-) <-> ADP + dADP  (cytosol)
   Genes: g.2555.peg.1124

29. 5-Nucleotidase (GMP), EC 3.1.3.5
   GMP + H2O -> Guanosine + phosphate  (cytosol)
   Genes: g.2555.peg.1693

30. Guanosine ribohydrolase, EC 3.2.2.1, 3.2.2.8
   Guanosine + H2O -> Guanine + D-ribose  (cytosol)
   Genes: g.2555.peg.417 or g.2555.peg.1341

31. Guanosine Aminohydrolase, EC 3.5.4.15
   Guanosine + H2O + H+ <-> Ammonium + xanthosine  (cytosol)
   Genes: g.2555.peg.2036

32. Xanthosine hydrolase, EC 3.2.2.1
   H2O + xanthosine -> D-ribose + Xanthine  (cytosol)
   Genes: g.2555.peg.1341 or g.2555.peg.417

33. 5-Nucleotidase (XMP), EC 3.1.3.5
   H2O + Xanthosine 5-phosphate -> phosphate + xanthosine  (cytosol)
   Genes: g.2555.peg.1693

34. Inosine hydrolase, EC 3.2.2.1, 3.2.2.2, 3.2.2.8
   H2O + Inosine -> Hypoxanthine + D-ribose  (cytosol)
   Genes: g.2555.peg.1341 or g.2555.peg.417

35. Nucleoside-Diphosphate Kinase (ATP:GDP), EC 2.7.4.6
   ATP + GDP <-> ADP + GTP  (cytosol)

36. Nucleoside-Diphosphate Kinase (ATP:UDP), EC 2.7.4.6
   ATP + UDP <-> ADP + UTP  (cytosol)

37. CTP Synthase (NH3), EC 6.3.4.2
   ATP + Ammonium + UTP -> ADP + CTP + 2 H+ + phosphate  (cytosol)
   Genes: g.2555.peg.473 or g.2555.peg.1299

38. UTPcytidine 5-phosphotransferase
   Cytidine + UTP -> CMP + H+ + UDP  (cytosol)
   Genes: g.2555.peg.1003

39. ribonucleoside-triphosphate reductase (UTP), EC 1.17.4.2
   Reduced thioredoxin + UTP -> dUTP + H2O + Oxidized thioredoxin  (cytosol)
   Genes: g.2555.peg.540 or g.2555.peg.809

40. adenylate kinase (dUTP)
   AMP + dUTP <-> ADP + dUDP  (cytosol)
   Genes: 591001.3.peg.1904

41. Nucleoside-Diphosphate Kinase (ATP:dUDP), EC 2.7.4.6
   ATP + dUDP <-> ADP + dUTP  (cytosol)

42. ATP:dUMP Phosphotransferase
   ATP + dUMP <-> ADP + dUDP  (cytosol)
   Genes: g.2555.peg.491

43. Uridine triphosphate:AMP phosphotransferase
   AMP + UTP <-> ADP + UDP  (cytosol)
   Genes: 591001.3.peg.1904

44. 5-Nucleotidase (dAMP), EC 3.1.3.5, 3.1.3.89
   dAMP(2-) + H2O -> 2-deoxyadenosine + phosphate  (cytosol)
   Genes: g.2555.peg.1693

45. 5-Nucleotidase (AMP), EC 3.1.3.5
   AMP + H2O -> Adenosine + phosphate  (cytosol)
   Genes: g.2555.peg.1693

46. Adenosine Kinase, EC 2.7.1.20, 2.7.1.74
   Adenosine + ATP -> ADP + AMP + H+  (cytosol)
   Genes: g.2555.peg.1672

47. 5-Nucleotidase (dGMP), EC 3.1.3.5, 3.1.3.89
   dGMP + H2O -> Deoxyguanosine + phosphate  (cytosol)
   Genes: g.2555.peg.1693

48. guanosine-3,5-bis(diphosphate) 3-diphosphatase, EC 3.1.7.2
   H2O + Guanosine 3,5-bis(diphosphate) -> GDP + Diphosphate  (cytosol)
   Genes: g.2555.peg.2038

49. Ribonucleoside-Diphosphate Reductase (ADP), EC 1.17.4.1
   ADP + Reduced thioredoxin -> dADP + H2O + Oxidized thioredoxin  (cytosol)
   Genes: 568816.8.peg.2035 or 568816.8.peg.2036

50. Ribonucleoside-Diphosphate Reductase (GDP), EC 1.17.4.1
   GDP + Reduced thioredoxin -> dGDP + H2O + Oxidized thioredoxin  (cytosol)
   Genes: 568816.8.peg.2035 or 568816.8.peg.2036

51. Ribonucleoside-Diphosphate Reductase (UDP), EC 1.17.4.1
   Reduced thioredoxin + UDP -> dUDP + H2O + Oxidized thioredoxin  (cytosol)
   Genes: 568816.8.peg.2035 or 568816.8.peg.2036

52. ribonucleoside-triphosphate reductase (ATP), EC 1.17.4.2
   ATP + Reduced thioredoxin -> dATP + H2O + Oxidized thioredoxin  (cytosol)
   Genes: g.2555.peg.540 or g.2555.peg.809

53. ribonucleoside-triphosphate reductase (GTP), EC 1.17.4.2
   GTP + Reduced thioredoxin -> dGTP + H2O + Oxidized thioredoxin  (cytosol)
   Genes: g.2555.peg.809 or g.2555.peg.540

54. Sulfate Adenylyltransferase, EC 2.7.7.4
   ATP + H+ + sulfate -> 5-adenylyl sulfate(2-) + Diphosphate  (cytosol)

55. Thymidine Kinase (ATP:Thymidine), EC 2.7.1.145, 2.7.1.21
   ATP + Thymidine -> ADP + dTMP + H+  (cytosol)

56. DTMP Kinase, EC 2.7.4.12, 2.7.4.13, 2.7.4.9
   ATP + dTMP -> ADP + dTDP  (cytosol)
   Genes: g.2555.peg.1112

57. adenylate kinase (dTTP)
   AMP + dTTP <-> ADP + dTDP  (cytosol)
   Genes: 591001.3.peg.1904

58. Nucleoside-Diphosphate Kinase (ATP:dTDP), EC 2.7.4.6
   ATP + dTDP <-> ADP + dTTP  (cytosol)

59. Nucleoside triphosphate pyrophosphorylase (dttp), EC 3.6.1.19, 3.6.1.9
   dTTP + H2O -> dTMP + H+ + Diphosphate  (cytosol)

60. Thymidylate Synthase, EC 2.1.1.45
   dUMP + 5,10-Methylenetetrahydrofolate -> 7,8-Dihydrofolate + dTMP  (cytosol)

61. UMP Kinase, EC 2.7.4.14, 2.7.4.22, 2.7.4.4
   ATP + UMP <-> ADP + UDP  (cytosol)
   Genes: 591001.3.peg.1356

62. ITPcytidine 5-phosphotransferase
   Cytidine + ITP(3-) -> CMP + H+ + IDP(3-)  (cytosol)
   Genes: g.2555.peg.56

63. Nucleoside-Diphosphate Kinase (ATP:IDP), EC 2.7.4.6
   ATP + IDP(3-) <-> ADP + ITP(3-)  (cytosol)

Genes: 591001.3.peg.1904, g.2555.peg.1124, 568816.8.peg.2326, g.2555.peg.1672, g.2555.peg.1492, 591001.3.peg.47, g.2555.peg.473, g.2555.peg.1299, g.2555.peg.1003, g.2555.peg.56, g.2555.peg.491, g.2555.peg.1112, 591001.3.peg.700, g.2555.peg.417, g.2555.peg.1341, 591001.3.peg.1250, g.2555.peg.1693, g.2555.peg.2038, 568816.8.peg.2035, 568816.8.peg.2036, g.2555.peg.540, g.2555.peg.809, 591001.3.peg.1356, g.2555.peg.2036